Nucleotide salvage pathway in Cutibacterium acnes HL059PA1
Subsystem of AGORA2 Cutibacterium acnes HL059PA1, a genome-scale metabolic model of Cutibacterium acnes HL059PA1, version 2.01. It holds 4 reactions and 7 genes.

1. Adenine Phosphoribosyltransferase (ADPT), EC 2.4.2.7, 2.4.2.8
   Adenine + 5-Phospho-alpha-D-ribose 1-diphosphate → AMP + Diphosphate  (cytosol)
   Genes: WP_002517735.1 or HMPREF9589_RS06790

2. Guanine Phosphoribosyltransferase (GUAPRT), EC 2.4.2.22, 2.4.2.7, 2.4.2.8
   Guanine + 5-Phospho-alpha-D-ribose 1-diphosphate → GMP + Diphosphate  (cytosol)
   Genes: HMPREF9589_RS03050 or HMPREF9589_RS00945

3. Hypoxanthine Phosphoribosyltransferase (Hypoxanthine) (HXPRT), EC 2.4.2.8
   Hypoxanthine + 5-Phospho-alpha-D-ribose 1-diphosphate → IMP + Diphosphate  (cytosol)
   Genes: HMPREF9589_RS03050

4. uracil phosphoribosyltransferase (UPPRT), EC 2.4.2.9
   5-Phospho-alpha-D-ribose 1-diphosphate + uracil → Diphosphate + UMP  (cytosol)
   Genes: HMPREF9589_RS05950 and (WP_002514629.1 or HMPREF9589_RS05950 or HMPREF9589_RS11045)

Genes: WP_002517735.1, HMPREF9589_RS06790, HMPREF9589_RS03050, HMPREF9589_RS00945, HMPREF9589_RS05950, WP_002514629.1, HMPREF9589_RS11045